# Metabolic pathways - Bifidobacterium longum subsp. longum JCM 1217 (part 4 of 4)
KEGG pathway blm01100
Organism: Bifidobacterium longum subsp. longum JCM 1217 (Prokaryotes > Bacteria > Actinomycetota > Bifidobacterium)
Derived from the reference map by orthology, which does not show that the pathway is active here.

[Further reactions]
* UDP-N-acetylmuramoyl-L-alanyl-D-glutamyl-6-carboxy-L-lysyl-D-alanyl-D-alanine <=> Undecaprenyl-diphospho-N-acetylmuramoyl-L-alanyl-D-glutamyl-meso-2,6-diaminopimeloyl-D-alanyl-D-alanine. UDP-N-acetylmuramoyl-L-alanyl-D-glutamyl-6-carboxy-L-lysyl-D-alanyl-D-alanine + di-trans,poly-cis-Undecaprenyl phosphate <=> UMP + Undecaprenyl-diphospho-N-acetylmuramoyl-L-alanyl-D-glutamyl-meso-2,6-diaminopimeloyl-D-alanyl-D-alanine (R05630, EC 2.7.8.13). Catalysed by phospho-N-acetylmuramoyl-pentapeptide-transferase: BLLJ_1275.
* Undecaprenyl-diphospho-N-acetylmuramoyl-L-alanyl-D-glutamyl-meso-2,6-diaminopimeloyl-D-alanyl-D-alanine <=> Undecaprenyl-diphospho-N-acetylmuramoyl-(N-acetylglucosamine)-L-alanyl-D-glutamyl-meso-2,6-diaminopimeloyl-D-alanyl-D-alanine. Undecaprenyl-diphospho-N-acetylmuramoyl-L-alanyl-D-glutamyl-meso-2,6-diaminopimeloyl-D-alanyl-D-alanine + UDP-N-acetyl-alpha-D-glucosamine <=> Undecaprenyl-diphospho-N-acetylmuramoyl-(N-acetylglucosamine)-L-alanyl-D-glutamyl-meso-2,6-diaminopimeloyl-D-alanyl-D-alanine + UDP (R05032, EC 2.4.1.227). Catalysed by UDP-N-acetylglucosamine--N-acetylmuramyl-(pentapeptide) pyrophosphoryl-undecaprenol N-acetylglucosamine transferase: BLLJ_1272.
* Sucrose <=> D-Glucose + D-Fructose. Sucrose + H2O <=> D-Fructose + D-Glucose (R00801, EC 3.2.1.10, 3.2.1.20, 3.2.1.26). Catalysed by oligo-1,6-glucosidase: BLLJ_1871; alpha-glucosidase: BLLJ_0112, BLLJ_1873; beta-fructofuranosidase: BLLJ_1341.
* Sucrose <=> D-Glucose 1-phosphate. Sucrose + Orthophosphate <=> D-Fructose + D-Glucose 1-phosphate (R00803, EC 2.4.1.7). Catalysed by sucrose phosphorylase: BLLJ_0106.
* Sucrose <=> D-Fructose. Sucrose + Amylose <=> D-Fructose + Amylose (R01823, EC 2.4.1.4). Catalysed by amylosucrase: BLLJ_1727.
* Cellobiose <=> D-Glucose. Cellobiose + H2O <=> 2 D-Glucose (R00306, EC 3.2.1.21). Catalysed by beta-glucosidase: BLLJ_1497, BLLJ_1502.
* Cellodextrin <=> Cellobiose. Cellodextrin + (n-2) H2O <=> (n-2) D-Glucose + Cellobiose (R02887, EC 3.2.1.21). Catalysed by beta-glucosidase: BLLJ_1497, BLLJ_1502.
* 1,3-beta-D-Glucan <=> D-Glucose. 1,3-beta-D-Glucan + H2O <=> D-Glucose + 1,3-beta-D-Glucan (R00308, EC 3.2.1.58). Catalysed by glucan 1,3-beta-glucosidase: BLLJ_1498.
* beta-D-Glucoside <=> D-Glucose. beta-D-Glucoside + H2O <=> D-Glucose + ROH (R03527, EC 3.2.1.21). Catalysed by beta-glucosidase: BLLJ_1497, BLLJ_1502.
* D-Glucuronolactone <=> D-Glucarate. D-Glucuronolactone + NAD+ + 2 H2O <=> D-Glucarate + NADH + H+ (R02957, EC 1.2.1.3). Catalysed by aldehyde dehydrogenase (NAD+): BLLJ_0488.
* L-Arabinose <=> L-Ribulose (R01761, EC 5.3.1.4). Catalysed by L-arabinose isomerase: BLLJ_0342.
* O-Succinyl-L-homoserine <=> 2-Oxobutanoate. O-Succinyl-L-homoserine + H2O <=> 2-Oxobutanoate + Succinate + Ammonia (R00999, EC 2.5.1.48). Catalysed by cystathionine gamma-synthase: BLLJ_0456.
* O-Succinyl-L-homoserine <=> L-Homocysteine. O-Succinyl-L-homoserine + Hydrogen sulfide <=> L-Homocysteine + Succinate (R01288, EC 2.5.1.48). Catalysed by cystathionine gamma-synthase: BLLJ_0456.
* Indole-3-acetaldehyde <=> Indole-3-acetate. Indole-3-acetaldehyde + NAD+ + H2O <=> Indole-3-acetate + NADH + H+ (R02678, EC 1.2.1.3). Catalysed by aldehyde dehydrogenase (NAD+): BLLJ_0488.
* Nicotinate D-ribonucleotide <=> Nicotinate. Nicotinate D-ribonucleotide + Diphosphate + ADP + Orthophosphate <=> Nicotinate + 5-Phospho-alpha-D-ribose 1-diphosphate + ATP + H2O + H+ (R01724, EC 6.3.4.21). Catalysed by nicotinate phosphoribosyltransferase: BLLJ_0328.
* Nicotinate <=> Nicotinamide. Nicotinamide + H2O <=> Nicotinate + Ammonia (R01268, EC 3.5.1.19). Catalysed by nicotinamidase/pyrazinamidase: BLLJ_0722.
* Nicotinate D-ribonucleotide <=> Deamino-NAD+. Deamino-NAD+ + H2O <=> AMP + Nicotinate D-ribonucleotide (R03004, EC 3.6.1.22). Catalysed by NAD+ diphosphatase: BLLJ_0387.
* Nicotinate D-ribonucleotide <=> Nicotinate D-ribonucleoside. Nicotinate D-ribonucleotide + H2O <=> Nicotinate D-ribonucleoside + Orthophosphate (R03346, EC 3.1.3.5). Catalysed by 5'-nucleotidase: BLLJ_1425.
* NAD+ <=> NADP+. ATP + NAD+ <=> ADP + NADP+ (R00104, EC 2.7.1.23). Catalysed by NAD+ kinase: BLLJ_0581.
* NAD+ <=> Nicotinamide. NAD+ + Histone N6-acetyl-L-lysine + H2O <=> Nicotinamide + Histone-L-lysine + O-Acetyl-ADP-ribose + H+ (R10633, EC 2.3.1.286). Catalysed by NAD-dependent protein deacetylase/lipoamidase: BLLJ_1869.
* NAD+ <=> Nicotinamide. NAD+ + Protein N6-acetyl-L-lysine + H2O <=> Nicotinamide + Protein lysine + O-Acetyl-ADP-ribose + H+ (R10634, EC 2.3.1.286). Catalysed by NAD-dependent protein deacetylase/lipoamidase: BLLJ_1869.
* NAD+ <=> NADP+. NADPH + NAD+ + H+ <=> NADP+ + NADH + H+ (R13176, EC 7.1.1.1). Catalysed by proton-translocating NAD(P)+ transhydrogenase subunit alpha: BLLJ_0764, BLLJ_0765; proton-translocating NAD(P)+ transhydrogenase subunit beta: BLLJ_0766.
* dGDP <=> dGTP. dGTP + Pyruvate <=> dGDP + Phosphoenolpyruvate (R01858, EC 2.7.1.40). Catalysed by pyruvate kinase: BLLJ_0633.
* dGDP <=> dGMP. ATP + dGMP <=> ADP + dGDP (R02090, EC 2.7.4.8). Catalysed by guanylate kinase: BLLJ_1376.
* L-Alanine <=> D-Alanine (R00401, EC 5.1.1.1). Catalysed by alanine racemase: BLLJ_0464.
* Indole <=> L-Tryptophan. L-Serine + Indole <=> L-Tryptophan + H2O (R00674, EC 4.2.1.20). Catalysed by tryptophan synthase alpha chain: BLLJ_0864; tryptophan synthase beta chain: BLLJ_0863.
* Pyridoxamine phosphate <=> Pyridoxamine. ATP + Pyridoxamine <=> ADP + Pyridoxamine phosphate (R02493, EC 2.7.1.35). Catalysed by pyridoxine kinase: BLLJ_0686.
* D-Gluconic acid <=> 6-Phospho-D-gluconate. ATP + D-Gluconic acid <=> ADP + 6-Phospho-D-gluconate (R01737, EC 2.7.1.12). Catalysed by gluconokinase: BLLJ_0023.
* dTTP <=> dTMP. dTTP + H2O <=> dTMP + Diphosphate (R11323, EC 3.6.1.-). Catalysed by nucleoside triphosphate pyrophosphatase: BLLJ_1754.
* Thymidine <=> dTMP. dTMP + H2O <=> Thymidine + Orthophosphate (R01569, EC 3.1.3.5). Catalysed by 5'-nucleotidase: BLLJ_1425.
* Biotin <=> Biotinyl-5'-AMP. ATP + Biotin <=> Diphosphate + Biotinyl-5'-AMP (R01074, EC 6.3.4.15). Catalysed by BirA family transcriptional regulator, biotin operon repressor / biotin---[acetyl-CoA-carboxylase] ligase: BLLJ_1734.
* Biotinyl-5'-AMP <=> Holo-[carboxylase]. Biotinyl-5'-AMP + Apo-[carboxylase] <=> AMP + Holo-[carboxylase] (R05145, EC 6.3.4.15). Catalysed by BirA family transcriptional regulator, biotin operon repressor / biotin---[acetyl-CoA-carboxylase] ligase: BLLJ_1734.
* HCO3- <=> CO2. HCO3- + H+ <=> CO2 + H2O (R10092, EC 4.2.1.1). Catalysed by carbonic anhydrase: BLLJ_0027.
* ADP-glucose <=> alpha-Maltose 1-phosphate. ADP-glucose + D-Glucose 1-phosphate <=> ADP + alpha-Maltose 1-phosphate (R11530, EC 2.4.1.342). Catalysed by alpha-maltose-1-phosphate synthase: BLLJ_0790.
* alpha-Maltose 1-phosphate <=> Amylose. alpha-Maltose 1-phosphate + Amylose(n) <=> Orthophosphate + Amylose(n+2) (R09994, EC 2.4.99.16). Catalysed by starch synthase (maltosyl-transferring): BLLJ_0247.
* Starch <=> Dextrin. Starch <=> Dextrin + Maltose (R02112, EC 3.2.1.133). Catalysed by cyclomaltodextrinase / maltogenic alpha-amylase / neopullulanase: BLLJ_0710.
* Cyclomaltodextrin <=> Maltodextrin. Cyclomaltodextrin + H2O <=> Maltodextrin (R03122, EC 3.2.1.54). Catalysed by cyclomaltodextrinase / maltogenic alpha-amylase / neopullulanase: BLLJ_0710.
* Maltodextrin <=> Maltose. Maltodextrin + H2O <=> Maltose (R11262, EC 3.2.1.133). Catalysed by cyclomaltodextrinase / maltogenic alpha-amylase / neopullulanase: BLLJ_0710.
* Maltose <=> D-Glucose. Maltose + H2O <=> 2 D-Glucose (R00028, EC 3.2.1.20). Catalysed by alpha-glucosidase: BLLJ_0112, BLLJ_1873.
* Maltose <=> D-Glucose. Amylose + n D-Glucose <=> n Maltose (R05196, EC 2.4.1.25). Catalysed by 4-alpha-glucanotransferase: BLLJ_0114, BLLJ_1689.
* Tetrahydrobiopterin <=> 7,8-Dihydrobiopterin. Tetrahydrobiopterin + NADP+ <=> 7,8-Dihydrobiopterin + NADPH + H+ (R11765, EC 1.5.1.3). Catalysed by dihydrofolate reductase: BLLJ_1597.
* Naringenin <=> Naringenin 7-O-beta-D-glucoside. Naringenin 7-O-beta-D-glucoside + H2O <=> Naringenin + beta-D-Glucose (R13081, EC 3.2.1.21). Catalysed by beta-glucosidase: BLLJ_1497, BLLJ_1502.
* (S)-4-Hydroxymandelonitrile <=> Dhurrin. Dhurrin + H2O <=> (S)-4-Hydroxymandelonitrile + beta-D-Glucose (R10035, EC 3.2.1.21). Catalysed by beta-glucosidase: BLLJ_1497, BLLJ_1502.
* Reduced FMN <=> FMN. Reduced FMN + NADP+ <=> FMN + NADPH + H+ (R05706, EC 1.5.1.38). Catalysed by FMN reductase (NADPH): BLLJ_1862.
* Propanoate <=> Propanoyl phosphate. ATP + Propanoate <=> ADP + Propanoyl phosphate (R01353, EC 2.7.2.1). Catalysed by acetate kinase: BLLJ_0643.
* myo-Inositol 4-phosphate <=> myo-Inositol. myo-Inositol 4-phosphate + H2O <=> myo-Inositol + Orthophosphate (R01186, EC 3.1.3.25). Catalysed by myo-inositol-1(or 4)-monophosphatase: BLLJ_1467.
* 4-Aminobutyraldehyde <=> 4-Aminobutanoate. 4-Aminobutyraldehyde + NADP+ + H2O <=> 4-Aminobutanoate + NADPH + H+ (R01986, EC 1.2.1.3). Catalysed by aldehyde dehydrogenase (NAD+): BLLJ_0488.
* 4-Aminobutyraldehyde <=> 4-Aminobutanoate. 4-Aminobutyraldehyde + NAD+ + H2O <=> 4-Aminobutanoate + NADH + H+ (R02549, EC 1.2.1.3). Catalysed by aldehyde dehydrogenase (NAD+): BLLJ_0488.
* 3,4-Dihydroxymandelaldehyde <=> 3,4-Dihydroxyphenylethyleneglycol. 3,4-Dihydroxyphenylethyleneglycol + NAD+ <=> 3,4-Dihydroxymandelaldehyde + NADH + H+ (R04880, EC 1.1.1.1). Catalysed by acetaldehyde dehydrogenase / alcohol dehydrogenase: BLLJ_1684; alcohol dehydrogenase, propanol-preferring: BLLJ_0809.
* Creatinine <=> Creatine. Creatinine + H2O <=> Creatine (R01884, EC 3.5.2.10). Catalysed by creatinine amidohydrolase: BLLJ_1436.
* Creatinine <=> N-Methylhydantoin. Creatinine + H2O <=> N-Methylhydantoin + Ammonia (R02922, EC 3.5.4.21). Catalysed by cytosine/creatinine deaminase: BLLJ_1439.
* D-Galactose <=> D-Tagatose (R13545, EC 5.3.1.4). Catalysed by L-arabinose isomerase: BLLJ_0342.
* UDP-L-arabinose <=> UDP-L-arabinofuranose (R09009, EC 5.4.99.9). Catalysed by UDP-galactopyranose mutase: BLLJ_1785.
* Arabinan <=> L-Arabinose. Arabinan + H2O <=> Arabinan + L-Arabinose (R01762, EC 3.2.1.55). Catalysed by alpha-L-arabinofuranosidase: BLLJ_0101, BLLJ_0445, BLLJ_1650; arabinoxylan arabinofuranohydrolase: BLLJ_1719.
* Lactose <=> alpha-D-Glucose + D-Galactose. Lactose + H2O <=> alpha-D-Glucose + D-Galactose (R01678, EC 3.2.1.23). Catalysed by beta-galactosidase: BLLJ_1486.
* Raffinose <=> Sucrose. Raffinose + H2O <=> D-Galactose + Sucrose (R01103, EC 3.2.1.22). Catalysed by alpha-galactosidase: BLLJ_1885.
* Raffinose <=> Melibiose. Raffinose + H2O <=> Melibiose + D-Fructose (R02410, EC 3.2.1.26). Catalysed by beta-fructofuranosidase: BLLJ_1341.
* Melibiose <=> D-Glucose. Melibiose + H2O <=> D-Galactose + D-Glucose (R01101, EC 3.2.1.22). Catalysed by alpha-galactosidase: BLLJ_1885.
* Stachyose <=> D-Gal alpha 1->6D-Gal alpha 1->6D-Glucose. Stachyose + H2O <=> D-Gal alpha 1->6D-Gal alpha 1->6D-Glucose + D-Fructose (R03635, EC 3.2.1.26). Catalysed by beta-fructofuranosidase: BLLJ_1341.
* D-Gal alpha 1->6D-Gal alpha 1->6D-Glucose <=> D-Galactose. D-Gal alpha 1->6D-Gal alpha 1->6D-Glucose + H2O <=> D-Galactose + Melibiose (R05549, EC 3.2.1.22). Catalysed by alpha-galactosidase: BLLJ_1885.
* Raffinose <=> Stachyose. Stachyose + H2O <=> Raffinose + D-Galactose (R03634, EC 3.2.1.22). Catalysed by alpha-galactosidase: BLLJ_1885.
* sn-Glycerol 3-phosphate <=> Glycerol. sn-Glycerol 3-phosphate + H2O <=> Glycerol + Orthophosphate (R00841, EC 3.1.3.21). Catalysed by glycerol-1-phosphatase: BLLJ_0576.
* sn-Glycerol 3-phosphate <=> Glycerone phosphate. sn-Glycerol 3-phosphate + NAD+ <=> Glycerone phosphate + NADH + H+ (R00842, EC 1.1.1.94). Catalysed by glycerol-3-phosphate dehydrogenase (NAD(P)+): BLLJ_0267.
* sn-Glycerol 3-phosphate <=> Glycerone phosphate. sn-Glycerol 3-phosphate + NADP+ <=> Glycerone phosphate + NADPH + H+ (R00844, EC 1.1.1.94). Catalysed by glycerol-3-phosphate dehydrogenase (NAD(P)+): BLLJ_0267.
* N-Acetyl-D-glucosamine 6-phosphate <=> D-Glucosamine 6-phosphate. N-Acetyl-D-glucosamine 6-phosphate + H2O <=> D-Glucosamine 6-phosphate + Acetate (R02059, EC 3.5.1.25). Catalysed by N-acetylglucosamine-6-phosphate deacetylase: BLLJ_1259.
* Ethylene glycol <=> Glycolaldehyde. Ethylene glycol + NAD+ <=> Glycolaldehyde + NADH + H+ (R01781, EC 1.1.1.77). Catalysed by lactaldehyde reductase: BLLJ_1588.
* Taurocholate <=> Cholic acid. Taurocholate + H2O <=> Cholic acid + Taurine (R02797, EC 3.5.1.24). Catalysed by choloylglycine hydrolase: BLLJ_0817.
* Glycocholate <=> Cholic acid. Glycocholate + H2O <=> Cholic acid + Glycine (R05835, EC 3.5.1.24). Catalysed by choloylglycine hydrolase: BLLJ_0817.
* Lactosylceramide <=> Globotriaosylceramide. H2O + Globotriaosylceramide <=> D-Galactose + Lactosylceramide (R05961, EC 3.2.1.22). Catalysed by alpha-galactosidase: BLLJ_1885.
* CDP-diacylglycerol <=> Phosphatidylglycerophosphate. CDP-diacylglycerol + sn-Glycerol 3-phosphate <=> CMP + Phosphatidylglycerophosphate (R01801, EC 2.7.8.5). Catalysed by CDP-diacylglycerol---glycerol-3-phosphate 3-phosphatidyltransferase: BLLJ_1192.
* CDP-diacylglycerol + Phosphatidylglycerol <=> Cardiolipin. Phosphatidylglycerol + CDP-diacylglycerol <=> Cardiolipin + CMP (R02030, EC 2.7.8.41). Catalysed by cardiolipin synthase (CMP-forming): BLLJ_0869.
* D-Glucose 6-phosphate <=> D-Glucose. ATP + D-Glucose <=> ADP + D-Glucose 6-phosphate (R00299, EC 2.7.1.2). Catalysed by glucokinase: BLLJ_1262, BLLJ_1572.
* D-Glucose 6-phosphate <=> D-Fructose 6-phosphate (R00771, EC 5.3.1.9). Catalysed by glucose-6-phosphate isomerase: BLLJ_0335.
* Lactosylceramide <=> Glucosylceramide. Lactosylceramide + H2O <=> Glucosylceramide + D-Galactose (R03355, EC 3.2.1.23). Catalysed by beta-galactosidase: BLLJ_1486.
* Cys-Gly <=> Glycine + L-Cysteine. Cys-Gly + H2O <=> L-Cysteine + Glycine (R00899, EC 3.4.11.2). Catalysed by aminopeptidase N: BLLJ_0421.
* R-S-Cysteinylglycine <=> S-Substituted L-cysteine. R-S-Cysteinylglycine + H2O <=> S-Substituted L-cysteine + Glycine (R04951, EC 3.4.11.2). Catalysed by aminopeptidase N: BLLJ_0421.
* L-Asparagine <=> L-Aspartate. L-Asparagine + H2O <=> L-Aspartate + Ammonia (R00485, EC 3.5.1.1). Catalysed by L-asparaginase / beta-aspartyl-peptidase: BLLJ_0470.
* ITP <=> IMP. ITP + H2O <=> IMP + Diphosphate (R00720, EC 3.6.1.66). Catalysed by XTP/dITP diphosphohydrolase: BLLJ_0330.
* Ethanol <=> Acetaldehyde. Ethanol + NAD+ <=> Acetaldehyde + NADH + H+ (R00754, EC 1.1.1.1). Catalysed by acetaldehyde dehydrogenase / alcohol dehydrogenase: BLLJ_1684; alcohol dehydrogenase, propanol-preferring: BLLJ_0809.
* D-Ribose <=> D-Ribose 5-phosphate. ATP + D-Ribose <=> ADP + D-Ribose 5-phosphate (R01051, EC 2.7.1.15). Catalysed by ribokinase: BLLJ_1172, BLLJ_1489.
* ADP-ribose <=> D-Ribose 5-phosphate. ADP-ribose + H2O <=> AMP + D-Ribose 5-phosphate (R01054, EC 3.6.1.13, 3.6.1.-). Catalysed by ADP-ribose diphosphatase: BLLJ_0634.
* Butanal <=> Butanoyl-CoA. Butanal + CoA + NAD+ <=> Butanoyl-CoA + NADH + H+ (R01172, EC 1.2.1.10). Catalysed by acetaldehyde dehydrogenase / alcohol dehydrogenase: BLLJ_1684.
* O-Acetyl-L-homoserine <=> L-Homocysteine. O-Acetyl-L-homoserine + Hydrogen sulfide <=> L-Homocysteine + Acetate (R01287, EC 2.5.1.49). Catalysed by O-acetylhomoserine (thiol)-lyase: BLLJ_0687.
* 5-Methylcytosine <=> Thymine. 5-Methylcytosine + H2O <=> Thymine + Ammonia (R01411, EC 3.5.4.1). Catalysed by cytosine/creatinine deaminase: BLLJ_1439.
* D-Xylose <=> D-Xylulose (R01432, EC 5.3.1.5). Catalysed by xylose isomerase: BLLJ_1558.
* Deoxycytidine <=> dCMP. dCMP + H2O <=> Deoxycytidine + Orthophosphate (R01664, EC 3.1.3.5). Catalysed by 5'-nucleotidase: BLLJ_1425.
* O-Acetyl-L-homoserine <=> L-Homoserine. Acetyl-CoA + L-Homoserine <=> CoA + O-Acetyl-L-homoserine (R01776, EC 2.3.1.31). Catalysed by homoserine O-succinyltransferase/O-acetyltransferase: BLLJ_0249.
* O-Acetyl-L-homoserine <=> L-Homocysteine. O-Acetyl-L-homoserine + Thiosulfate + Thioredoxin + H+ <=> L-Homocysteine + Sulfite + Thioredoxin disulfide + Acetate (R02026). Catalysed by cystathionine gamma-synthase: BLLJ_0456; O-acetylhomoserine (thiol)-lyase: BLLJ_0687.
* Imidazole-4-acetaldehyde <=> Imidazole-4-acetate. Imidazole-4-acetaldehyde + NAD+ + H2O <=> Imidazole-4-acetate + NADH + H+ (R04065, EC 1.2.1.3). Catalysed by aldehyde dehydrogenase (NAD+): BLLJ_0488.
* Propane-1,2-diol <=> (S)-Lactaldehyde. Propane-1,2-diol + NAD+ <=> (S)-Lactaldehyde + NADH + H+ (R02257, EC 1.1.1.77). Catalysed by lactaldehyde reductase: BLLJ_1588.
* Nicotinamide-beta-riboside <=> Nicotinamide D-ribonucleotide. Nicotinamide D-ribonucleotide + H2O <=> Nicotinamide-beta-riboside + Orthophosphate (R02323, EC 3.1.3.5). Catalysed by 5'-nucleotidase: BLLJ_1425.
* Nicotinamide D-ribonucleotide <=> NAD+. NAD+ + H2O <=> AMP + Nicotinamide D-ribonucleotide (R00103, EC 3.6.1.22). Catalysed by NAD+ diphosphatase: BLLJ_0387.
* Nicotinamide D-ribonucleotide <=> NAD+. ATP + Nicotinamide D-ribonucleotide <=> Diphosphate + NAD+ (R00137, EC 2.7.7.18). Catalysed by nicotinate-nucleotide adenylyltransferase: BLLJ_0593.
* Nicotinamide D-ribonucleotide <=> Nicotinate D-ribonucleotide. Nicotinamide D-ribonucleotide + H2O <=> Nicotinate D-ribonucleotide + Ammonia (R02322, EC 3.5.1.42). Catalysed by nicotinamide-nucleotide amidase: BLLJ_1191.
* Deoxyuridine <=> dUMP. dUMP + H2O <=> Deoxyuridine + Orthophosphate (R02102, EC 3.1.3.5). Catalysed by 5'-nucleotidase: BLLJ_1425.
* (R)-S-Lactoylglutathione <=> Methylglyoxal. (R)-S-Lactoylglutathione <=> Glutathione + Methylglyoxal (R02530, EC 4.4.1.5). Catalysed by lactoylglutathione lyase: BLLJ_1265.
* beta-D-Fructose 6-phosphate <=> alpha-D-Glucose 6-phosphate. alpha-D-Glucose 6-phosphate <=> beta-D-Fructose 6-phosphate (R02740, EC 5.3.1.9). Catalysed by glucose-6-phosphate isomerase: BLLJ_0335.
* 2-Deoxy-D-ribose 5-phosphate <=> Deoxyribose. 2-Deoxy-D-ribose 5-phosphate + ADP <=> Deoxyribose + ATP (R02750, EC 2.7.1.15). Catalysed by ribokinase: BLLJ_1172, BLLJ_1489.
* 3-Oxoacyl-[acyl-carrier protein] <=> (3R)-3-Hydroxyacyl-[acyl-carrier protein]. (3R)-3-Hydroxyacyl-[acyl-carrier protein] + NADP+ <=> 3-Oxoacyl-[acyl-carrier protein] + NADPH + H+ (R02767, EC 1.1.1.100). Catalysed by 3-oxoacyl-[acyl-carrier protein] reductase: BLLJ_0128.
* UDP-N-acetylmuramoyl-L-alanine <=> UDP-N-acetylmuramoyl-L-alanyl-D-glutamate. ATP + UDP-N-acetylmuramoyl-L-alanine + D-Glutamate <=> ADP + Orthophosphate + UDP-N-acetylmuramoyl-L-alanyl-D-glutamate (R02783, EC 6.3.2.9). Catalysed by UDP-N-acetylmuramoylalanine--D-glutamate ligase: BLLJ_1274.
* UDP-N-acetylmuramoyl-L-alanyl-gamma-D-glutamyl-L-lysine <=> UDPMurNAc(oyl-L-Ala-D-gamma-Glu-L-Lys-D-Ala-D-Ala). ATP + UDP-N-acetylmuramoyl-L-alanyl-gamma-D-glutamyl-L-lysine + D-Alanyl-D-alanine <=> ADP + Orthophosphate + UDPMurNAc(oyl-L-Ala-D-gamma-Glu-L-Lys-D-Ala-D-Ala) (R04573, EC 6.3.2.10). Catalysed by UDP-N-acetylmuramoyl-tripeptide--D-alanyl-D-alanine ligase: BLLJ_1276.
* UDPMurNAc(oyl-L-Ala-D-gamma-Glu-L-Lys-D-Ala-D-Ala) <=> MurAc(oyl-L-Ala-D-gamma-Glu-L-Lys-D-Ala-D-Ala)-diphospho-undecaprenol. UDPMurNAc(oyl-L-Ala-D-gamma-Glu-L-Lys-D-Ala-D-Ala) + di-trans,poly-cis-Undecaprenyl phosphate <=> UMP + MurAc(oyl-L-Ala-D-gamma-Glu-L-Lys-D-Ala-D-Ala)-diphospho-undecaprenol (R05629, EC 2.7.8.13). Catalysed by phospho-N-acetylmuramoyl-pentapeptide-transferase: BLLJ_1275.
* MurAc(oyl-L-Ala-D-gamma-Glu-L-Lys-D-Ala-D-Ala)-diphospho-undecaprenol <=> Undecaprenyl-diphospho-N-acetylmuramoyl-(N-acetylglucosamine)-L-alanyl-gamma-D-glutamyl-L-lysyl-D-alanyl-D-alanine. MurAc(oyl-L-Ala-D-gamma-Glu-L-Lys-D-Ala-D-Ala)-diphospho-undecaprenol + UDP-N-acetyl-alpha-D-glucosamine <=> Undecaprenyl-diphospho-N-acetylmuramoyl-(N-acetylglucosamine)-L-alanyl-gamma-D-glutamyl-L-lysyl-D-alanyl-D-alanine + UDP (R05662, EC 2.4.1.227). Catalysed by UDP-N-acetylglucosamine--N-acetylmuramyl-(pentapeptide) pyrophosphoryl-undecaprenol N-acetylglucosamine transferase: BLLJ_1272.
* Undecaprenyl-diphospho-N-acetylmuramoyl-(N-acetylglucosamine)-L-alanyl-gamma-D-glutamyl-L-lysyl-D-alanyl-D-alanine <=> Undecaprenyl-diphospho-N-acetylmuramoyl-(N-acetylglucosamine)-L-alanyl-D-isoglutaminyl-L-lysyl-D-alanyl-D-alanine. ATP + Undecaprenyl-diphospho-N-acetylmuramoyl-(N-acetylglucosamine)-L-alanyl-gamma-D-glutamyl-L-lysyl-D-alanyl-D-alanine + Ammonia <=> ADP + Orthophosphate + Undecaprenyl-diphospho-N-acetylmuramoyl-(N-acetylglucosamine)-L-alanyl-D-isoglutaminyl-L-lysyl-D-alanyl-D-alanine (R05030, EC 6.3.5.13). Catalysed by lipid II isoglutaminyl synthase (glutamine-hydrolysing): BLLJ_0204; lipid II isoglutaminyl synthase (glutamine-hydrolysing): BLLJ_0203.
* Undecaprenyl-diphospho-N-acetylmuramoyl-(N-acetylglucosamine)-L-alanyl-gamma-D-glutamyl-L-lysyl-(L-alanyl)-D-alanyl-D-alanine <=> Undecaprenyl-diphospho-N-acetylmuramoyl-(N-acetylglucosamine)-L-alanyl-gamma-D-glutamyl-L-lysyl-(L-alanyl-L-alanyl)-D-alanyl-D-alanine. L-Alanyl-tRNA + Undecaprenyl-diphospho-N-acetylmuramoyl-(N-acetylglucosamine)-L-alanyl-gamma-D-glutamyl-L-lysyl-(L-alanyl)-D-alanyl-D-alanine <=> tRNA(Ala) + Undecaprenyl-diphospho-N-acetylmuramoyl-(N-acetylglucosamine)-L-alanyl-gamma-D-glutamyl-L-lysyl-(L-alanyl-L-alanyl)-D-alanyl-D-alanine (R08780, EC 2.3.2.-). Catalysed by alanine adding enzyme: BLLJ_0331, BLLJ_0332, BLLJ_0333, BLLJ_0908.
* XTP <=> Xanthosine 5'-phosphate. XTP + H2O <=> Xanthosine 5'-phosphate + Diphosphate (R02720, EC 3.6.1.66). Catalysed by XTP/dITP diphosphohydrolase: BLLJ_0330.
* Pantetheine <=> Pantetheine 4'-phosphate. ATP + Pantetheine <=> ADP + Pantetheine 4'-phosphate (R02971, EC 2.7.1.33). Catalysed by type III pantothenate kinase: BLLJ_0449.
* Reduced coenzyme F420 <=> Coenzyme F420. Coenzyme F420 + Hydrogen <=> Reduced coenzyme F420 (R03025, EC 1.12.98.1). Catalysed by coenzyme F420 hydrogenase subunit beta: BLLJ_0375.
* 3-Mercaptolactate <=> Mercaptopyruvate. 3-Mercaptolactate + NAD+ <=> Mercaptopyruvate + NADH + H+ (R03104, EC 1.1.1.27). Catalysed by L-lactate dehydrogenase: BLLJ_1101, BLLJ_1290.
* UDP-N-acetylmuramoyl-L-alanine <=> UDP-N-acetylmuramate. ATP + UDP-N-acetylmuramate + L-Alanine <=> ADP + Orthophosphate + UDP-N-acetylmuramoyl-L-alanine (R03193, EC 6.3.2.8). Catalysed by UDP-N-acetylmuramate--alanine ligase: BLLJ_1271.
* O-Acetyl-L-homoserine <=> L-Cystathionine. O-Acetyl-L-homoserine + L-Cysteine <=> L-Cystathionine + Acetate (R03217, EC 2.5.1.48). Catalysed by cystathionine gamma-synthase: BLLJ_0456.
* 4-Trimethylammoniobutanal <=> 4-Trimethylammoniobutanoate. 4-Trimethylammoniobutanal + NAD+ + H2O <=> 4-Trimethylammoniobutanoate + NADH + H+ (R03283, EC 1.2.1.3). Catalysed by aldehyde dehydrogenase (NAD+): BLLJ_0488.
* Carbamate <=> Carbamoyl phosphate. ATP + Carbamate <=> ADP + Carbamoyl phosphate (R01395, EC 6.3.5.5). Catalysed by carbamoyl-phosphate synthase large subunit: BLLJ_1378; carbamoyl-phosphate synthase small subunit: BLLJ_1379.
* L-Selenocysteine <=> L-Alanine + Hydrogen selenide. L-Selenocysteine + Reduced acceptor <=> Hydrogen selenide + L-Alanine + Acceptor (R03599, EC 4.4.1.16). Catalysed by cysteine desulfurase / selenocysteine lyase: BLLJ_0752.
* Glutaminyl-tRNA <=> L-Glutamyl-tRNA(Gln). Glutaminyl-tRNA + L-Glutamate + Orthophosphate + ADP <=> L-Glutamyl-tRNA(Gln) + L-Glutamine + ATP + H2O (R03905, EC 6.3.5.7). Catalysed by aspartyl-tRNA(Asn)/glutamyl-tRNA(Gln) amidotransferase subunit A: BLLJ_0230; aspartyl-tRNA(Asn)/glutamyl-tRNA(Gln) amidotransferase subunit B: BLLJ_0231; aspartyl-tRNA(Asn)/glutamyl-tRNA(Gln) amidotransferase subunit C: BLLJ_0229.
* alpha-D-Galactosyl-(1->4)-beta-D-galactosyl-(1->4)-beta-D-glucosyl-(1<->1)-ceramide <=> Lactosylceramide. alpha-D-Galactosyl-(1->4)-beta-D-galactosyl-(1->4)-beta-D-glucosyl-(1<->1)-ceramide + H2O <=> D-Galactose + Lactosylceramide (R03618, EC 3.2.1.22). Catalysed by alpha-galactosidase: BLLJ_1885.
* 5-Hydroxyindoleacetaldehyde <=> 5-Hydroxyindoleacetate. 5-Hydroxyindoleacetaldehyde + NAD+ + H2O <=> 5-Hydroxyindoleacetate + H+ + NADH (R04903, EC 1.2.1.3). Catalysed by aldehyde dehydrogenase (NAD+): BLLJ_0488.
* L-Selenocysteine <=> L-Selenocystathionine. O-Phosphorylhomoserine + L-Selenocysteine <=> L-Selenocystathionine + Orthophosphate (R04944, EC 2.5.1.48). Catalysed by cystathionine gamma-synthase: BLLJ_0456.
* L-Selenocystathionine <=> Selenohomocysteine. L-Selenocystathionine + H2O <=> Selenohomocysteine + Ammonia + Pyruvate (R04941, EC 4.4.1.13). Catalysed by cysteine-S-conjugate beta-lyase: BLLJ_1368; cysteine-S-conjugate beta-lyase: BLLJ_1484, BLLJ_1762.
* Selenohomocysteine <=> L-Selenomethionine. Selenohomocysteine + 5-Methyltetrahydropteroyltri-L-glutamate <=> L-Selenomethionine + Tetrahydropteroyltri-L-glutamate (R09365, EC 2.1.1.14). Catalysed by 5-methyltetrahydropteroyltriglutamate--homocysteine methyltransferase: BLLJ_0815.
* L-Selenomethionine <=> Selenomethionyl-tRNA(Met). ATP + L-Selenomethionine + tRNA(Met) <=> AMP + Diphosphate + Selenomethionyl-tRNA(Met) (R04773, EC 6.1.1.10). Catalysed by methionyl-tRNA synthetase: BLLJ_1830.
* L-Selenocysteine <=> L-Selenocystathionine. O-Succinyl-L-homoserine + L-Selenocysteine <=> L-Selenocystathionine + Succinate (R04946, EC 2.5.1.48). Catalysed by cystathionine gamma-synthase: BLLJ_0456.
* trans-3-Chloroacrylic acid <=> trans-3-Chloroallyl aldehyde. trans-3-Chloroallyl aldehyde + H2O <=> trans-3-Chloroacrylic acid + 2 H+ (R05237, EC 1.2.1.3). Catalysed by aldehyde dehydrogenase (NAD+): BLLJ_0488.
* trans-3-Chloroallyl aldehyde <=> trans-3-Chloro-2-propene-1-ol. trans-3-Chloro-2-propene-1-ol + NAD+ <=> trans-3-Chloroallyl aldehyde + NADH + H+ (R05233, EC 1.1.1.1). Catalysed by acetaldehyde dehydrogenase / alcohol dehydrogenase: BLLJ_1684; alcohol dehydrogenase, propanol-preferring: BLLJ_0809.
* cis-3-Chloroacrylic acid <=> cis-3-Chloroallyl aldehyde. cis-3-Chloroallyl aldehyde + H2O <=> cis-3-Chloroacrylic acid + 2 H+ (R05238, EC 1.2.1.3). Catalysed by aldehyde dehydrogenase (NAD+): BLLJ_0488.
* cis-3-Chloroallyl aldehyde <=> cis-3-Chloro-2-propene-1-ol. cis-3-Chloro-2-propene-1-ol + NAD+ <=> cis-3-Chloroallyl aldehyde + NADH + H+ (R05234, EC 1.1.1.1). Catalysed by acetaldehyde dehydrogenase / alcohol dehydrogenase: BLLJ_1684; alcohol dehydrogenase, propanol-preferring: BLLJ_0809.
* Chloroacetic acid <=> Chloroacetaldehyde. Chloroacetaldehyde + NAD+ + H2O <=> Chloroacetic acid + NADH + H+ (R05286, EC 1.2.1.3). Catalysed by aldehyde dehydrogenase (NAD+): BLLJ_0488.
* L-Allothreonine <=> Glycine. L-Allothreonine <=> Glycine + Acetaldehyde (R06171, EC 4.1.2.48). Catalysed by threonine aldolase: BLLJ_0510.
* (R)-Lipoate <=> Lipoyl-AMP. ATP + (R)-Lipoate <=> Diphosphate + Lipoyl-AMP (R07770, EC 6.3.1.20). Catalysed by lipoate---protein ligase: BLLJ_0392.
* Linamarin <=> Acetone cyanohydrin. Linamarin + H2O <=> Acetone cyanohydrin + beta-D-Glucose (R10040, EC 3.2.1.21). Catalysed by beta-glucosidase: BLLJ_1497, BLLJ_1502.
* (S)-2-Aminobutanoate <=> 2-Oxobutanoate. (S)-2-Aminobutanoate + 2-Oxoglutarate <=> 2-Oxobutanoate + L-Glutamate (R10991, EC 2.6.1.42). Catalysed by branched-chain amino acid aminotransferase: BLLJ_0769.
* (S)-2-Aminobutanoate <=> gamma-L-Glutamyl-L-2-aminobutyrate. ATP + L-Glutamate + (S)-2-Aminobutanoate <=> ADP + Orthophosphate + gamma-L-Glutamyl-L-2-aminobutyrate (R10993, EC 6.3.2.2). Catalysed by glutamate---cysteine ligase: BLLJ_1504.
* (R)-Lipoate <=> Enzyme N6-(lipoyl)lysine. ATP + (R)-Lipoate + [Lipoyl-carrier protein]-L-lysine <=> Protein N6-(lipoyl)lysine + AMP + Diphosphate (R11143, EC 6.3.1.20). Catalysed by lipoate---protein ligase: BLLJ_0392.
* Isomaltose <=> D-Glucose. Isomaltose + H2O <=> alpha-D-Glucose + D-Glucose (R01718, EC 3.2.1.10). Catalysed by oligo-1,6-glucosidase: BLLJ_1871.
* (R)-Lipoate <=> Lipoylprotein. ATP + (R)-Lipoate + Glycine cleavage system H <=> Lipoylprotein + AMP + Diphosphate (R12433, EC 6.3.1.20). Catalysed by lipoate---protein ligase: BLLJ_0392.
* Dihydrolipoate <=> Dihydrolipoyl-AMP. ATP + Dihydrolipoate <=> Dihydrolipoyl-AMP + Diphosphate (R12434). Catalysed by lipoate---protein ligase: BLLJ_0392.
* Daidzin <=> Daidzein. Daidzin + H2O <=> Daidzein + beta-D-Glucose (R13051, EC 3.2.1.21). Catalysed by beta-glucosidase: BLLJ_1497, BLLJ_1502.

[Other genes on the map]
* BLLJ_0250: ATP synthase subunit A [K02108]
* BLLJ_0252: ATP synthase subunit B [K02109]
* BLLJ_0251: ATP synthase subunit C [K02110]
* BLLJ_0254: ATP synthase alpha subunit [K02111; EC 7.1.2.2, 7.2.2.1]
* BLLJ_0256: ATP synthase beta subunit [K02112; EC 7.1.2.2, 7.2.2.1]
* BLLJ_0253: ATP synthase delta subunit [K02113]
* BLLJ_0257: ATP synthase epsilon subunit [K02114]
* BLLJ_0255: ATP synthase gamma subunit [K02115]
* BLLJ_1260: glucosamine-6-phosphate deaminase [K02564; EC 3.5.99.6]
* BLLJ_1278: peptidoglycan synthase [K03587; EC 3.4.16.4]
* BLLJ_0060: putative penicillin binding protein transpeptidase [K05364]
* BLLJ_1582: conserved hypothetical protein [K07259; EC 3.4.16.4, 3.4.21.-]

[Modules complete in this genome]
* Valine/isoleucine biosynthesis, pyruvate => valine / 2-oxobutanoate => isoleucine (M00019)
* Serine biosynthesis, glycerate-3P => serine (M00020)
* Ornithine biosynthesis, glutamate => ornithine (M00028)
* Methionine degradation (M00035)
* De novo purine biosynthesis, PRPP + glutamine => IMP (M00048)
* De novo pyrimidine biosynthesis, glutamine (+ PRPP) => UMP (M00051)
* beta-Oxidation, acyl-CoA synthesis (M00086)
* C1-unit interconversion, prokaryotes (M00140)
* Citrate cycle, first carbon oxidation, oxaloacetate => 2-oxoglutarate (M00010)
* Glycolysis, core module involving three-carbon compounds (M00002)
* Pentose phosphate pathway (Pentose phosphate cycle) (M00004)
* PRPP biosynthesis, ribose-5P => PRPP (M00005)
* Pentose phosphate pathway, oxidative phase, glucose-6P => ribulose-5P (M00006)
* NAD biosynthesis, aspartate => quinolinate => NAD (M00115)
* Pentose phosphate pathway, non-oxidative phase, fructose-6P => ribose-5P (M00007)
* Proline biosynthesis, glutamate => proline (M00015)
* Lysine biosynthesis, succinyl-DAP pathway, aspartate => lysine (M00016)
* Methionine biosynthesis, aspartate => homoserine => methionine (M00017)
* Threonine biosynthesis, aspartate => homoserine => threonine (M00018)
* UDP-Glc biosynthesis, Glc => UDP-Glc (M00549)
* Galactose degradation, Leloir pathway, galactose => alpha-D-glucose-1P (M00632)
* UDP-Gal biosynthesis, Gal => UDP-Gal (M00554)
* Isoleucine biosynthesis, threonine => 2-oxobutanoate => isoleucine (M00570)
* F-type ATPase, prokaryotes and chloroplasts (M00157)
* Phosphate acetyltransferase-acetate kinase pathway, acetyl-CoA => acetate (M00579)
* Leucine biosynthesis, 2-oxoisovalerate => 2-oxoisocaproate (M00432)
* Fatty acid biosynthesis, elongation (M00083)
* Arginine biosynthesis, ornithine => arginine (M00844)
* dTDP-L-Rha biosynthesis, Glc-1P => dTDP-L-Rha (M00793)
* UDP-GlcNAc biosynthesis, prokaryotes, Fru-6P => UDP-GlcNAc (M00909)
* Pyridoxal phosphate biosynthesis, R5P + glyceraldehyde-3P + glutamine => pyridoxal-P (M00916)
* UDP-MurNAc biosynthesis, Fru-6P => UDP-MurNAc (M00995)
* UDP-Galf biosynthesis, UDP-Glc => UDP-Galf (M01004)

[Related pathways]
* Glycolysis / Gluconeogenesis; Citrate cycle (TCA cycle); Pentose phosphate pathway; Pentose and glucuronate interconversions; Fructose and mannose metabolism; Galactose metabolism; Ascorbate and aldarate metabolism; Fatty acid biosynthesis; Fatty acid degradation; Secondary bile acid biosynthesis; Oxidative phosphorylation; Arginine biosynthesis; Purine metabolism; Pyrimidine metabolism; Alanine, aspartate and glutamate metabolism; Glycine, serine and threonine metabolism; Monobactam biosynthesis; Cysteine and methionine metabolism; Valine, leucine and isoleucine degradation; Valine, leucine and isoleucine biosynthesis; Lysine biosynthesis; Lysine degradation; Arginine and proline metabolism; Carbapenem biosynthesis; Histidine metabolism; Tyrosine metabolism; Phenylalanine metabolism; Tryptophan metabolism; Phenylalanine, tyrosine and tryptophan biosynthesis; Novobiocin biosynthesis; Taurine and hypotaurine metabolism; Selenocompound metabolism; Cyanoamino acid metabolism; D-Amino acid metabolism; Glutathione metabolism; Starch and sucrose metabolism; Other glycan degradation; Amino sugar and nucleotide sugar metabolism; Streptomycin biosynthesis; Polyketide sugar unit biosynthesis; Acarbose and validamycin biosynthesis; O-Antigen nucleotide sugar biosynthesis; O-Antigen repeat unit biosynthesis; Exopolysaccharide biosynthesis; Peptidoglycan biosynthesis; Teichoic acid biosynthesis; Glycerolipid metabolism; Inositol phosphate metabolism; Glycerophospholipid metabolism; Sphingolipid metabolism; Pyruvate metabolism; Chloroalkane and chloroalkene degradation; Naphthalene degradation; Glyoxylate and dicarboxylate metabolism; Propanoate metabolism; Butanoate metabolism; C5-Branched dibasic acid metabolism; One carbon pool by folate; Methane metabolism; Carbon fixation by Calvin cycle; Other carbon fixation pathways; Thiamine metabolism; Riboflavin metabolism; Vitamin B6 metabolism; Nicotinate and nicotinamide metabolism; Pantothenate and CoA biosynthesis; Biotin metabolism; Lipoic acid metabolism; Folate biosynthesis; Terpenoid backbone biosynthesis; Nitrogen metabolism; Sulfur metabolism; Degradation of flavonoids; Biosynthesis of various plant secondary metabolites
